One subsystem of lista-GEM (LabFisUFV/lista-GEM), a genome-scale metabolic model of an organism or community that the file does not name: 8 reactions and 7 genes.
The model file names no subsystems; reactions are grouped by the subsystem or pathway that their identifiers have in BiGG, VMH, KEGG or MetaCyc, so a group may be only a fragment of its pathway.

1. alkane oxidase (C10)
   decane + H+ + NADPH + oxygen -> decanol + H2O + NADP(+)  (cytoplasm)
   Genes: ODQ72881.1 or ODQ74184.1 or ODQ74185.1
   Note: Included by getModelFromHomology

2. long-chain alcohol dehydrogenase (C10)
   decanol + H2O + 2 NAD <-> decanal + 2 H+ + 2 NADH  (cytoplasm)
   Genes: ODQ68773.1 or ODQ69736.1 or ODQ71100.1 or ODQ73546.1
   Note: Included by getModelFromHomology

3. long-chain aldehyde dehydrogenase (C10), EC 1.2.1.48
   decanal + H2O + NAD -> decanoate + 2 H+ + NADH  (cytoplasm)
   Genes: ODQ68773.1 or ODQ69736.1 or ODQ71100.1 or ODQ73546.1
   Note: Included by getModelFromHomology

4. alkane oxidase (C12)
   dodecane + H+ + NADPH + oxygen -> dodecanol + H2O + NADP(+)  (cytoplasm)
   Genes: ODQ72881.1 or ODQ74184.1 or ODQ74185.1
   Note: Included by getModelFromHomology

5. long-chain alcohol dehydrogenase (C12)
   dodecanol + H2O + 2 NAD <-> dodecanal + 2 H+ + 2 NADH  (cytoplasm)
   Genes: ODQ68773.1 or ODQ69736.1 or ODQ71100.1 or ODQ73546.1
   Note: Included by getModelFromHomology

6. long-chain aldehyde dehydrogenase (C12), EC 1.2.1.48
   dodecanal + H2O + NAD -> decanoate + 2 H+ + NADH  (cytoplasm)
   Genes: ODQ68773.1 or ODQ69736.1 or ODQ71100.1 or ODQ73546.1
   Note: Included by getModelFromHomology

7. alkane oxidase (C16)
   hexadecane + H+ + NADPH + oxygen -> hexadecanol + H2O + NADP(+)  (cytoplasm)
   Genes: ODQ72881.1 or ODQ74184.1 or ODQ74185.1
   Note: Included by getModelFromHomology

8. long-chain alcohol dehydrogenase (C16)
   hexadecanol + H2O + 2 NAD <-> hexadecanal + 2 H+ + 2 NADH  (cytoplasm)
   Genes: ODQ68773.1 or ODQ69736.1 or ODQ71100.1 or ODQ73546.1
   Note: Included by getModelFromHomology

Genes: ODQ72881.1, ODQ74184.1, ODQ74185.1, ODQ68773.1, ODQ69736.1, ODQ71100.1, ODQ73546.1

Subsystem: Alkane metabolism